Ubiquinone and other terpenoid-quinone biosynthesis in Bifidobacterium breve 689b
Subsystem of AGORA2 Bifidobacterium breve 689b, a genome-scale metabolic model of Bifidobacterium breve 689b, version 2.01. It holds 18 reactions.

1. Chorismate pyruvate lyase (CHRPL), EC 4.1.3.40
   chorismate → 4-hydroxybenzoate + Pyruvate  (cytosol)

2. Hydroxybenzoate octaprenyltransferase (HBZOPT), EC 2.5.1.39
   4-hydroxybenzoate + all-trans-Octaprenyl diphosphate → 3-Octaprenyl-4-hydroxybenzoate + Diphosphate  (cytosol)

3. Octaprenyl-hydroxybenzoate decarboxylase (OPHBDC), EC 4.1.1.-
   3-Octaprenyl-4-hydroxybenzoate + H+ → 2-Octaprenylphenol + CO2  (cytosol)

4. 2-Octaprenylphenol hydroxylase (anaerobic) (OPHHX3)
   2-Octaprenylphenol + 2 ATP + 3 H2O + NAD+ → 2-Octaprenyl-6-hydroxyphenol + 2 ADP + 3 H+ + NADH + 2 phosphate  (cytosol)

5. 2-octaprenyl-6-hydroxyphenol methylase (OHPHM), EC 2.1.1.222, 2.1.1.64
   2-Octaprenyl-6-hydroxyphenol + S-Adenosyl-L-methionine → 2-Octaprenyl-6-methoxyphenol + S-Adenosyl-L-homocysteine + H+  (cytosol)

6. 2-octaprenyl-6-methoxyphenol hydroxylase (anaerobic) (OMPHHX3), EC 1.14.13.-
   2-Octaprenyl-6-methoxyphenol + 2 ATP + 3 H2O + NAD+ → 2-Octaprenyl-6-methoxy-1,4-benzoquinol + 2 ADP + 3 H+ + NADH + 2 phosphate  (cytosol)

7. 2-Octaprenyl-6-methoxy-benzoquinol methylase (OMBZLM), EC 2.1.1.201
   2-Octaprenyl-6-methoxy-1,4-benzoquinol + S-Adenosyl-L-methionine → 2-Octaprenyl-3-methyl-6-methoxy- 1,4-benzoquinol + S-Adenosyl-L-homocysteine + H+  (cytosol)

8. 2-Octaprenyl-3-methyl-6-methoxy-1,4-benzoquinol hydroxylase (anaerobic) (OMMBLHX3), EC 1.14.13.-
   2-Octaprenyl-3-methyl-6-methoxy- 1,4-benzoquinol + 2 ATP + 3 H2O + NAD+ → 2-Octaprenyl-3-methyl-5-hydroxy-6-methoxy-1,4-benzoquinol + 2 ADP + 3 H+ + NADH + 2 phosphate  (cytosol)

9. 3-Dimethylubiquinonol 3-methyltransferase (DMQMT), EC 2.1.1.64
   2-Octaprenyl-3-methyl-5-hydroxy-6-methoxy-1,4-benzoquinol + S-Adenosyl-L-methionine → S-Adenosyl-L-homocysteine + H+ + Ubiquinol-8  (cytosol)

10. S-adenosylmethione:2-demthylmenaquinone methyltransferase (menaquinone 7), reversed (AMMQT7rev), EC 2.1.1.163
   S-Adenosyl-L-homocysteine + H+ + Menaquinone 7 → 2-Demethylmenaquinone 7 + S-Adenosyl-L-methionine  (cytosol)

11. 1,4-dihydroxy-2-naphthoate polyprenyltransferase (DHNAOT7), EC 2.5.1.74
   2-Demethylmenaquinone 7 + CO2 + NADH + Diphosphate → 1,4-Dihydroxy-2-naphthoate + all-trans-Heptaprenyl diphosphate + NAD+  (cytosol)

12. 1,4-dihydroxy-2-naphthoate octaprenyltransferase (DHNAOT4), EC 2.5.1.74
   1,4-Dihydroxy-2-naphthoate + H+ + all-trans-Octaprenyl diphosphate → 2-Demethylmenaquinol 8 + CO2 + Diphosphate  (cytosol)

13. S-adenosylmethione:2-demthylmenaquinole methyltransferase (menaquinone 8) (AMMQLT8), EC 2.1.1.163
   2-Demethylmenaquinol 8 + S-Adenosyl-L-methionine → S-Adenosyl-L-homocysteine + H+ + Menaquinol 8  (cytosol)

14. 2 succinyl 6 hydroxy 2 4 cyclohexadiene 1 carboxylate synthase (2S6HCC), EC 4.2.99.20, 2.2.1.9
   2-Oxoglutarate + H+ + Isochorismate ⇌ 2-Succinyl-6-hydroxy-2,4-cyclohexadiene-1-carboxylate + CO2 + Pyruvate  (cytosol)

15. O-succinylbenzoate-CoA synthase (SUCBZS), EC 4.2.1.-
   2-Succinyl-6-hydroxy-2,4-cyclohexadiene-1-carboxylate → H2O + o-Succinylbenzoate  (cytosol)

16. o-succinylbenzoate-CoA ligase (SUCBZL), EC 6.2.1.26
   ATP + CoA + o-Succinylbenzoate → AMP + Diphosphate + O-Succinylbenzoyl-CoA  (cytosol)

17. naphthoate synthase (NPHS), EC 4.1.3.36
   O-Succinylbenzoyl-CoA → CoA + 1,4-Dihydroxy-2-naphthoate  (cytosol)

18. isochorismate synthase (ICHORS), EC 5.4.99.6
   chorismate ⇌ Isochorismate  (cytosol)